One subsystem of AGORA2 Staphylococcus aureus subsp aureus 21196, a genome-scale metabolic model of Staphylococcus aureus subsp aureus 21196, version 2.01: 6 reactions and 5 genes.

reaction | equation | compartment | EC | gene rule | PMID
Dimethylallyltranstransferase | Dimethylallyl diphosphate + Isopentenyl diphosphate => Geranyl diphosphate + Diphosphate | cytosol | 2.5.1.1 | unknown genes and SA21196_RS13845 | -
Geranyltranstransferase | Geranyl diphosphate + Isopentenyl diphosphate => Farnesyl diphosphate + Diphosphate | cytosol | 2.5.1.10 | unknown genes and SA21196_RS13845 and unknown gene | -
farnesyl-diphosphate:farnesyl-diphosphate farnesyltransferase (4,4-diapophytoene forming) | 2 Farnesyl diphosphate => Dehydrosqualene + 2 Diphosphate | cytosol | - | SA21196_RS12010 | -
Farnesyltranstransferase | Farnesyl diphosphate + Isopentenyl diphosphate => 2-trans,6-trans,10-trans-geranylgeranyl diphosphate(3-) + Diphosphate | cytosol | 2.5.1.29 | SA21196_RS08735 or SA21196_RS08745 | -
Farnesyltranstransferase (Trans, Trans, Cis-Geranylgeranyl Diphosphate-Generating) | Farnesyl diphosphate + Isopentenyl diphosphate => Diphosphate + trans,trans,cis-Geranylgeranyl diphosphate | cytosol | 2.5.1.- | SA21196_RS13580 | -
(R)-Mevalonate:NADP+ Oxidoreductase (Coa Acylating) | Coenzyme A + (R)-mevalonate + 2 Nicotinamide adenine dinucleotide phosphate <=> 2 proton + Hydroxymethylglutaryl-CoA + 2 Nicotinamide adenine dinucleotide phosphate - reduced | cytosol | 1.1.1.34 | - | -

Subsystem: Cholesterol metabolism